XR_RA (itsamit/BovineGut): Folate biosynthesis
Organism: an organism or community that the file does not name
26 reactions and 18 genes.
The model file names no subsystems; reactions are grouped by the subsystem or pathway that their identifiers have in BiGG, VMH, KEGG or MetaCyc, so a group may be only a fragment of its pathway.

1. GTP 8 9 hydrolase, EC 3.5.4.16
   H2O + GTP -> Formamidopyrimidine nucleoside triphosphate  (c0ra)
   Genes: fig|6666666.1104744.peg.228

2. formamidopyrimidine nucleoside triphosphate amidohydrolase, EC 3.5.4.16
   Formamidopyrimidine nucleoside triphosphate + H2O <-> 2,5-Diaminopyrimidine nucleoside triphosphate + Formate + H+  (c0ra)
   Genes: fig|6666666.1104744.peg.228

3. 2 5 Diaminopyrimidine nucleoside triphosphate mutase, EC 3.5.4.16
   2,5-Diaminopyrimidine nucleoside triphosphate <-> 2,5-Diamino-6-(5'-triphosphoryl-3',4'-trihydroxy-2'-oxopentyl)- amino-4-oxopyrimidine  (c0ra)
   Genes: fig|6666666.1104744.peg.228

4. 2 Amino 4 hydroxy 6 erythro 1 2 3 trihydroxypropyl dihydropteridine triphosphate hydrolase, EC 3.5.4.16
   2,5-Diamino-6-(5'-triphosphoryl-3',4'-trihydroxy-2'-oxopentyl)- amino-4-oxopyrimidine -> 7,8-Dihydroneopterin 3'-triphosphate + H2O  (c0ra)
   Genes: fig|6666666.1104744.peg.228

5. 2 Amino 4 hydroxy 6 erythro 1 2 3 trihydroxypropyl dihydropteridine triphosphate phosphohydrolase alkaline optimum, EC 3.1.3.1
   3 H2O + 7,8-Dihydroneopterin 3'-triphosphate -> Dihydroneopterin + 3 Phosphate + 3 H+  (c0ra)
   Genes: fig|6666666.1104744.peg.968 or fig|6666666.1104744.peg.2082

6. 2-amino-4-hydroxy-6-(D-erythro-1,2,3-trihydroxypropyl)-7,8-dihydropteridine glycolaldehyde-lyase, EC 4.1.2.25
   Dihydroneopterin <-> 6-hydroxymethyl dihydropterin  (c0ra)

7. ATP 2 amino 4 hydroxy 6 hydroxymethyl 7 8 dihydropteridine 6 pyrophosphotransferase, EC 2.7.6.3
   6-hydroxymethyl dihydropterin + ATP <-> AMP + H+ + 2-Amino-4-hydroxy-6-hydroxymethyl-7-8-dihydropteridinediphosphate  (c0ra)
   Genes: fig|6666666.1104744.peg.2084

8. 2 amino 4 hydroxy 6 hydroxymethyl 7 8 dihydropteridine diphosphate 4 aminobenzoate 2 amino 4 hydroxydihydropteridine 6 methenyltransferase, EC 2.5.1.15
   ABEE + 2-Amino-4-hydroxy-6-hydroxymethyl-7-8-dihydropteridinediphosphate -> PPi + H+ + Dihydropteroate  (c0ra)
   Genes: fig|6666666.1104744.peg.2083 or fig|6666666.1104744.peg.405

9. 2 amino 4 hydroxy 6 hydroxymethyl 7 8 dihydropteridine 4 aminobenzoate 2 amino 4 hydroxydihydropteridine 6 methenyltransferase, EC 2.5.1.15
   ABEE + 6-hydroxymethyl dihydropterin <-> H2O + Dihydropteroate  (c0ra)
   Genes: fig|6666666.1104744.peg.2083 or fig|6666666.1104744.peg.405

10. 7,8-dihydropteroate:L-glutamate ligase (ADP-forming), EC 6.3.2.12, 6.3.2.17
   ATP + L-Glutamate + Dihydropteroate -> ADP + Phosphate + H+ + Dihydrofolate  (c0ra)
   Genes: (fig|6666666.1104744.peg.2605 or fig|6666666.1104744.peg.1463) and (fig|6666666.1104744.peg.2605 or fig|6666666.1104744.peg.1463)

11. chorismate:L-glutamine aminotransferase, EC 2.6.1.85
   L-Glutamine + Chorismate <-> ADC + L-Glutamate  (c0ra)

12. Tetrahydrofolate:L-glutamate gamma-ligase (ADP-forming), EC 6.3.2.17
   ATP + L-Glutamate + Tetrahydrofolate -> THF-L-glutamate + ADP + Phosphate + H+  (c0ra)
   Genes: (fig|6666666.1104744.peg.2605 or fig|6666666.1104744.peg.1463) and (fig|6666666.1104744.peg.1463 or fig|6666666.1104744.peg.2605)

13. 4-amino-4-deoxychorismate pyruvate-lyase, EC 4.1.3.38
   ADC -> Pyruvate + H+ + ABEE  (c0ra)

14. chorismate:L-glutamine aminotransferase, EC 2.6.1.85
   L-Glutamine + Chorismate <-> ADC + L-Glutamate  (c0pr)
   Genes: fig|6666666.670881.peg.1531 or fig|6666666.670881.peg.1531

15. 7,8-dihydropteroate:L-glutamate ligase (ADP-forming), EC 6.3.2.12, 6.3.2.17
   ATP + L-Glutamate + Dihydropteroate -> ADP + Phosphate + H+ + Dihydrofolate  (c0pr)
   Genes: fig|6666666.670881.peg.434 and fig|6666666.670881.peg.434

16. Tetrahydrofolate:L-glutamate gamma-ligase (ADP-forming), EC 6.3.2.17
   ATP + L-Glutamate + Tetrahydrofolate -> THF-L-glutamate + ADP + Phosphate + H+  (c0pr)
   Genes: fig|6666666.670881.peg.434 and fig|6666666.670881.peg.434

17. 4-amino-4-deoxychorismate pyruvate-lyase, EC 4.1.3.38
   ADC -> Pyruvate + H+ + ABEE  (c0pr)

18. 2 amino 4 hydroxy 6 hydroxymethyl 7 8 dihydropteridine diphosphate 4 aminobenzoate 2 amino 4 hydroxydihydropteridine 6 methenyltransferase, EC 2.5.1.15
   ABEE + 2-Amino-4-hydroxy-6-hydroxymethyl-7-8-dihydropteridinediphosphate -> PPi + H+ + Dihydropteroate  (c0pr)
   Genes: fig|6666666.670881.peg.2373 or fig|6666666.670881.peg.2004

19. 2 amino 4 hydroxy 6 hydroxymethyl 7 8 dihydropteridine 4 aminobenzoate 2 amino 4 hydroxydihydropteridine 6 methenyltransferase, EC 2.5.1.15
   ABEE + 6-hydroxymethyl dihydropterin <-> H2O + Dihydropteroate  (c0pr)
   Genes: fig|6666666.670881.peg.2373 or fig|6666666.670881.peg.2004

20. GTP 8 9 hydrolase, EC 3.5.4.16
   H2O + GTP -> Formamidopyrimidine nucleoside triphosphate  (c0pr)
   Genes: fig|6666666.670881.peg.1962

21. formamidopyrimidine nucleoside triphosphate amidohydrolase, EC 3.5.4.16
   Formamidopyrimidine nucleoside triphosphate + H2O <-> 2,5-Diaminopyrimidine nucleoside triphosphate + Formate + H+  (c0pr)
   Genes: fig|6666666.670881.peg.1962

22. 2 5 Diaminopyrimidine nucleoside triphosphate mutase, EC 3.5.4.16
   2,5-Diaminopyrimidine nucleoside triphosphate <-> 2,5-Diamino-6-(5'-triphosphoryl-3',4'-trihydroxy-2'-oxopentyl)- amino-4-oxopyrimidine  (c0pr)
   Genes: fig|6666666.670881.peg.1962

23. 2 Amino 4 hydroxy 6 erythro 1 2 3 trihydroxypropyl dihydropteridine triphosphate hydrolase, EC 3.5.4.16
   2,5-Diamino-6-(5'-triphosphoryl-3',4'-trihydroxy-2'-oxopentyl)- amino-4-oxopyrimidine -> 7,8-Dihydroneopterin 3'-triphosphate + H2O  (c0pr)
   Genes: fig|6666666.670881.peg.1962

24. 2 Amino 4 hydroxy 6 erythro 1 2 3 trihydroxypropyl dihydropteridine triphosphate phosphohydrolase alkaline optimum, EC 3.1.3.1
   3 H2O + 7,8-Dihydroneopterin 3'-triphosphate -> 3 Phosphate + 3 H+ + Dihydroneopterin  (c0pr)
   Genes: fig|6666666.670881.peg.1812 or fig|6666666.670881.peg.901

25. 2 amino 4 hydroxy 6 D erythro 1 2 3 trihydroxypropyl 7 8 dihydropteridine glycolaldehyde lyase, EC 4.1.2.25
   Dihydroneopterin <-> Glycolaldehyde + 6-hydroxymethyl dihydropterin  (c0pr)
   Genes: fig|6666666.670881.peg.1355

26. ATP 2 amino 4 hydroxy 6 hydroxymethyl 7 8 dihydropteridine 6 pyrophosphotransferase, EC 2.7.6.3
   ATP + 6-hydroxymethyl dihydropterin <-> AMP + H+ + 2-Amino-4-hydroxy-6-hydroxymethyl-7-8-dihydropteridinediphosphate  (c0pr)
   Genes: fig|6666666.670881.peg.1093 or fig|6666666.670881.peg.1926